Pathway: Ether lipid metabolism - Aquimarina sp. AD1
KEGG pathway aqa00565
Organism: Aquimarina sp. AD1 (Prokaryotes > Bacteria > Bacteroidota > Aquimarina)
Genes are placed on KEGG's reference pathway by orthology. The organism may not use every step.
Class: Metabolism > Lipid metabolism

Reactions
* O-1-Alk-1-enyl-2-acyl-sn-glycero-3-phosphoethanolamine => 1-(1-Alkenyl)-sn-glycero-3-phosphoethanolamine. O-1-Alk-1-enyl-2-acyl-sn-glycero-3-phosphoethanolamine + H2O <=> 1-(1-Alkenyl)-sn-glycero-3-phosphoethanolamine + Carboxylate (R07379, EC 3.1.1.4). Catalysed by phospholipase A1/A2: D1815_04955.
* 1-Radyl-2-acyl-sn-glycero-3-phosphocholine => 1-Organyl-2-lyso-sn-glycero-3-phosphocholine. 1-Radyl-2-acyl-sn-glycero-3-phosphocholine + H2O <=> 1-Organyl-2-lyso-sn-glycero-3-phosphocholine + Carboxylate (R07387, EC 3.1.1.4). Catalysed by phospholipase A1/A2: D1815_04955.
